Lactobacillus reuteri strain 105i (Tjmoutinho/Lactobacillus): Starch and sucrose metabolism
Organism: Limosilactobacillus reuteri
6 reactions and 5 genes.
The model file names no subsystems; reactions are grouped by the subsystem or pathway that their identifiers have in BiGG, VMH, KEGG or MetaCyc, so a group may be only a fragment of its pathway.

1. alpha,alpha-Trehalose:orthophosphate beta-D-glucosyltransferase, EC 2.4.1.64
   Phosphate + TRHL ⇌ D-Glucose + beta-D-Glucose 1-phosphate  (cytosol)
   Genes: 1598_._341_._peg_._1567

2. Maltose:phosphate 1-beta-D-glucosyltransferase, EC 2.4.1.8
   Phosphate + Maltose ⇌ D-Glucose + beta-D-Glucose 1-phosphate  (cytosol)
   Genes: 1598_._341_._peg_._1567

3. Maltodextrin glucosidase (maltotriose), EC 2.4.1.8, 3.2.1.20
   H2O + Amylotriose ⇌ D-Glucose + Maltose  (cytosol)
   Genes: 1598_._341_._peg_._1542

4. maltose glucohydrolase, EC 3.2.1.20
   H2O + Maltose → 2 D-Glucose  (cytosol)
   Genes: 1598_._341_._peg_._1542 or 1598_._341_._peg_._1050

5. beta-D-Glucose 1-phosphate 1,6-phosphomutase, EC 5.4.2.6
   beta-D-Glucose 1-phosphate ⇌ beta-D-Glucose 6-phosphate  (cytosol)
   Genes: 1598_._341_._peg_._1566 or 1598_._341_._peg_._1566

6. sucrose:phosphate alpha-D-glucosyltransferase, EC 2.4.1.7
   Phosphate + Sucrose ⇌ D-Fructose + Glucose-1-phosphate  (cytosol)
   Genes: 1598_._341_._peg_._1385

Genes: 1598_._341_._peg_._1542, 1598_._341_._peg_._1050, 1598_._341_._peg_._1567, 1598_._341_._peg_._1566, 1598_._341_._peg_._1385